AGORA2 Staphylococcus aureus M0221: Terpenoid backbone biosynthesis
Organism: Staphylococcus aureus M0221
7 reactions and 5 genes.

reaction | equation | compartment | EC | gene rule | PMID
GGTT: geranylgeranyltranstransferase | 2-trans,6-trans,10-trans-geranylgeranyl diphosphate(3-) + Isopentenyl diphosphate → all-trans-Pentaprenyl diphosphate + Diphosphate | cytosol | 2.5.1.81 | SY3_RS15455 or SY3_RS15465 | -
PPTT: trans-pentaprenyltranstransferase | Isopentenyl diphosphate + all-trans-Pentaprenyl diphosphate → all-trans-Hexaprenyl diphosphate + Diphosphate | cytosol | 2.5.1.90 | SY3_RS15455 or SY3_RS15465 | -
HEXTT: trans-hexaprenyltranstransferase | all-trans-Hexaprenyl diphosphate + Isopentenyl diphosphate → all-trans-Heptaprenyl diphosphate + Diphosphate | cytosol | 2.5.1.30 | SY3_RS15455 and SY3_RS15465 | -
HETT: all-trans-Heptaprenyltransferase | all-trans-Heptaprenyl diphosphate + Isopentenyl diphosphate → all-trans-Octaprenyl diphosphate + Diphosphate | cytosol | 2.5.1.90 | - | -
MEPCT: 2-C-methyl-D-erythritol 4-phosphate cytidylyltransferase | 2-C-methyl-D-erythritol 4-phosphate + CTP + H+ → 4-(cytidine 5-diphospho)-2-C-methyl-D-erythritol + Diphosphate | cytosol | 2.7.7.60 | SY3_RS09300 or SY3_RS09320 | -
CDPMEK: 4-(cytidine 5-diphospho)-2-C-methyl-D-erythritol kinase | 4-(cytidine 5-diphospho)-2-C-methyl-D-erythritol + ATP → 2-phospho-4-(cytidine 5-diphospho)-2-C-methyl-D-erythritol + ADP + H+ | cytosol | 2.7.1.148 | SY3_RS10530 | -
PREN: prenyl transferase | Farnesyl diphosphate + 4 Isopentenyl diphosphate → all-trans-Heptaprenyl diphosphate + 4 Diphosphate | cytosol | 2.5.1.30 | - | -